One subsystem of EMBL GEMs Aliivibrio salmonicida LFI1238, a genome-scale metabolic model of Aliivibrio salmonicida LFI1238: 184 reactions and 86 genes (part 2 of 2).
The model file names no subsystems; reactions are grouped by the subsystem or pathway that their identifiers have in BiGG, VMH, KEGG or MetaCyc, so a group may be only a fragment of its pathway.

100. Maltotriose transport via ABC system (periplasm), EC 3.6.3
   ATP [cytosol] + H2O [cytosol] + Maltotriose [periplasm] → ADP [cytosol] + H+ [cytosol] + Maltotriose [cytosol] + Phosphate [cytosol]

101. Methanol reversible transport via diffusion (periplasm)
   Methanol [periplasm] ⇌ Methanol [cytosol]
   Genes: none (spontaneous)

102. L-methionine transport via ABC system (periplasm)
   ATP [cytosol] + H2O [cytosol] + L-Methionine [periplasm] → ADP [cytosol] + H+ [cytosol] + L-Methionine [cytosol] + Phosphate [cytosol]
   Genes: (WP_012549669.1 and WP_012549670.1) or (WP_012549669.1 and WP_012549670.1 and WP_012549671.1) or (WP_012550591.1 and WP_012550592.1 and WP_012550593.1 and WP_012550594.1)

103. Mannitol transport via PEP:Pyr PTS (periplasm)
   Phosphoenolpyruvate [cytosol] + D-Mannitol [periplasm] → D-Mannitol 1-phosphate [cytosol] + Pyruvate [cytosol]
   Genes: (WP_005420435.1 and WP_012551245.1) or (WP_005420435.1 and WP_012550852.1 and WP_012551245.1)

104. Methanesulfonate transport via ABC system (periplasm)
   ATP [cytosol] + H2O [cytosol] + Methanesulfonate [periplasm] → ADP [cytosol] + H+ [cytosol] + Methanesulfonate [cytosol] + Phosphate [cytosol]

105. Nicotinic acid uptake (periplasm)
   Nicotinate [periplasm] → Nicotinate [cytosol]

106. NMN permease (periplasm)
   NMN [periplasm] → NMN [cytosol]

107. Oxaloacetate transport via proton symport 2 H  periplasm
   2 H+ [periplasm] + Oxaloacetate [periplasm] → 2 H+ [cytosol] + Oxaloacetate [cytosol]
   Genes: WP_012550031.1

108. Orotate transport via proton symport (2 H) (periplasm)
   2 H+ [periplasm] + Orotate [periplasm] → 2 H+ [cytosol] + Orotate [cytosol]
   Genes: WP_012550031.1

109. Phosphatidate transport via ABC system (n-C12:0, periplasm)
   ATP [cytosol] + H2O [cytosol] + 1,2-didodecanoyl-sn-glycerol 3-phosphate [cytosol] → ADP [cytosol] + H+ [cytosol] + Phosphate [cytosol] + 1,2-didodecanoyl-sn-glycerol 3-phosphate [periplasm]
   Genes: WP_012551982.1 or WP_012552037.1

110. Phosphatidate transport via ABC system (n-C14:0, periplasm)
   ATP [cytosol] + H2O [cytosol] + 1,2-ditetradecanoyl-sn-glycerol 3-phosphate [cytosol] → ADP [cytosol] + H+ [cytosol] + Phosphate [cytosol] + 1,2-ditetradecanoyl-sn-glycerol 3-phosphate [periplasm]
   Genes: WP_012551982.1 or WP_012552037.1

111. Phosphatidate transport via ABC system (n-C14:1, periplasm)
   ATP [cytosol] + H2O [cytosol] + 1,2-ditetradec-7-enoyl-sn-glycerol 3-phosphate [cytosol] → ADP [cytosol] + H+ [cytosol] + Phosphate [cytosol] + 1,2-ditetradec-7-enoyl-sn-glycerol 3-phosphate [periplasm]
   Genes: WP_012551982.1 or WP_012552037.1

112. Phosphatidate transport via ABC system (n-C16:0, periplasm)
   ATP [cytosol] + H2O [cytosol] + 1,2-dihexadecanoyl-sn-glycerol 3-phosphate [cytosol] → ADP [cytosol] + H+ [cytosol] + Phosphate [cytosol] + 1,2-dihexadecanoyl-sn-glycerol 3-phosphate [periplasm]
   Genes: WP_012551982.1 or WP_012552037.1

113. Phosphatidate transport via ABC system (n-C16:1, periplasm)
   ATP [cytosol] + H2O [cytosol] + 1,2-dihexadec-9-enoyl-sn-glycerol 3-phosphate [cytosol] → ADP [cytosol] + H+ [cytosol] + Phosphate [cytosol] + 1,2-dihexadec-9-enoyl-sn-glycerol 3-phosphate [periplasm]
   Genes: WP_012551982.1 or WP_012552037.1

114. Phosphatidate transport via ABC system (n-C18:0, periplasm)
   ATP [cytosol] + H2O [cytosol] + 1,2-dioctadecanoyl-sn-glycerol 3-phosphate [cytosol] → ADP [cytosol] + H+ [cytosol] + Phosphate [cytosol] + 1,2-dioctadecanoyl-sn-glycerol 3-phosphate [periplasm]
   Genes: WP_012551982.1 or WP_012552037.1

115. Phosphatidate transport via ABC system (n-C18:1, periplasm)
   ATP [cytosol] + H2O [cytosol] + 1,2-dioctadec-11-enoyl-sn-glycerol 3-phosphate [cytosol] → ADP [cytosol] + H+ [cytosol] + Phosphate [cytosol] + 1,2-dioctadec-11-enoyl-sn-glycerol 3-phosphate [periplasm]
   Genes: WP_012551982.1 or WP_012552037.1

116. Phosphatidylethanolamine transport via ABC system (n-C12:0, periplasm)
   ATP [cytosol] + H2O [cytosol] + Phosphatidylethanolamine (didodecanoyl, n-C12:0) [cytosol] → ADP [cytosol] + H+ [cytosol] + Phosphate [cytosol] + Phosphatidylethanolamine (didodecanoyl, n-C12:0) [periplasm]
   Genes: WP_012551982.1 or WP_012552037.1 or WP_044583616.1

117. Phosphatidylethanolamine transport via ABC system (n-C14:0, periplasm)
   ATP [cytosol] + H2O [cytosol] + Phosphatidylethanolamine (ditetradecanoyl, n-C14:0) [cytosol] → ADP [cytosol] + H+ [cytosol] + Phosphate [cytosol] + Phosphatidylethanolamine (ditetradecanoyl, n-C14:0) [periplasm]
   Genes: WP_012551982.1 or WP_012552037.1

118. Phosphatidylethanolamine transport via ABC system (n-C14:1, periplasm)
   ATP [cytosol] + H2O [cytosol] + Phosphatidylethanolamine (ditetradec-7-enoyl, n-C14:1) [cytosol] → ADP [cytosol] + H+ [cytosol] + Phosphate [cytosol] + Phosphatidylethanolamine (ditetradec-7-enoyl, n-C14:1) [periplasm]
   Genes: WP_012551982.1 or WP_012552037.1

119. Phosphatidylethanolamine transport via ABC system (n-C16:0, periplasm)
   ATP [cytosol] + H2O [cytosol] + Phosphatidylethanolamine (dihexadecanoyl, n-C16:0) [cytosol] → ADP [cytosol] + H+ [cytosol] + Phosphate [cytosol] + Phosphatidylethanolamine (dihexadecanoyl, n-C16:0) [periplasm]
   Genes: WP_012551982.1 or WP_012552037.1 or WP_044583616.1

120. Phosphatidylethanolamine transport via ABC system (n-C16:1, periplasm)
   ATP [cytosol] + H2O [cytosol] + Phosphatidylethanolamine (dihexadec-9enoyl, n-C16:1) [cytosol] → ADP [cytosol] + H+ [cytosol] + Phosphate [cytosol] + Phosphatidylethanolamine (dihexadec-9enoyl, n-C16:1) [periplasm]
   Genes: WP_012551982.1 or WP_012552037.1 or WP_044583616.1

121. Phosphatidylethanolamine transport via ABC system (n-C18:0, periplasm)
   ATP [cytosol] + H2O [cytosol] + Phosphatidylethanolamine (dioctadecanoyl, n-C18:0) [cytosol] → ADP [cytosol] + H+ [cytosol] + Phosphate [cytosol] + Phosphatidylethanolamine (dioctadecanoyl, n-C18:0) [periplasm]
   Genes: WP_012551982.1 or WP_012552037.1 or WP_044583616.1

122. Phosphatidylethanolamine transport via ABC system (n-C18:1, periplasm)
   ATP [cytosol] + H2O [cytosol] + Phosphatidylethanolamine (dioctadec-11-enoyl, n-C18:1) [cytosol] → ADP [cytosol] + H+ [cytosol] + Phosphate [cytosol] + Phosphatidylethanolamine (dioctadec-11-enoyl, n-C18:1) [periplasm]
   Genes: WP_012551982.1 or WP_012552037.1 or WP_044583616.1

123. Phosphatidylglycerol transport via ABC system (n-C12:0, periplasm)
   ATP [cytosol] + H2O [cytosol] + Phosphatidylglycerol (didodecanoyl, n-C12:0) [cytosol] → ADP [cytosol] + H+ [cytosol] + Phosphate [cytosol] + Phosphatidylglycerol (didodecanoyl, n-C12:0) [periplasm]
   Genes: WP_012551982.1 or WP_012552037.1

124. Phosphatidylglycerol transport via ABC system (n-C14:0, periplasm)
   ATP [cytosol] + H2O [cytosol] + Phosphatidylglycerol (ditetradecanoyl, n-C14:0) [cytosol] → ADP [cytosol] + H+ [cytosol] + Phosphate [cytosol] + Phosphatidylglycerol (ditetradecanoyl, n-C14:0) [periplasm]
   Genes: WP_012551982.1 or WP_012552037.1

125. Phosphatidylglycerol transport via ABC system (n-C14:1, periplasm)
   ATP [cytosol] + H2O [cytosol] + Phosphatidylglycerol (ditetradec-7-enoyl, n-C14:1) [cytosol] → ADP [cytosol] + H+ [cytosol] + Phosphate [cytosol] + Phosphatidylglycerol (ditetradec-7-enoyl, n-C14:1) [periplasm]
   Genes: WP_012551982.1 or WP_012552037.1

126. Phosphatidylglycerol transport via ABC system (n-C16:0, periplasm)
   ATP [cytosol] + H2O [cytosol] + Phosphatidylglycerol (dihexadecanoyl, n-C16:0) [cytosol] → ADP [cytosol] + H+ [cytosol] + Phosphate [cytosol] + Phosphatidylglycerol (dihexadecanoyl, n-C16:0) [periplasm]
   Genes: WP_012551982.1 or WP_012552037.1

127. Phosphatidylglycerol transport via ABC system (n-C16:1, periplasm)
   ATP [cytosol] + H2O [cytosol] + Phosphatidylglycerol (dihexadec-9-enoyl, n-C16:1) [cytosol] → ADP [cytosol] + H+ [cytosol] + Phosphate [cytosol] + Phosphatidylglycerol (dihexadec-9-enoyl, n-C16:1) [periplasm]
   Genes: WP_012551982.1 or WP_012552037.1

128. Phosphatidylglycerol transport via ABC system (n-C18:0, periplasm)
   ATP [cytosol] + H2O [cytosol] + Phosphatidylglycerol (dioctadecanoyl, n-C18:0) [cytosol] → ADP [cytosol] + H+ [cytosol] + Phosphate [cytosol] + Phosphatidylglycerol (dioctadecanoyl, n-C18:0) [periplasm]
   Genes: WP_012551982.1 or WP_012552037.1

129. Phosphatidylglycerol transport via ABC system (n-C18:1, periplasm)
   ATP [cytosol] + H2O [cytosol] + Phosphatidylglycerol (dioctadec-11-enoyl, n-C18:1) [cytosol] → ADP [cytosol] + H+ [cytosol] + Phosphate [cytosol] + Phosphatidylglycerol (dioctadec-11-enoyl, n-C18:1) [periplasm]
   Genes: WP_012551982.1 or WP_012552037.1

130. Phosphatidylglycerophosphate transport via ABC system (n-C12:0, periplasm)
   ATP [cytosol] + H2O [cytosol] + Phosphatidylglycerophosphate (didodecanoyl, n-C12:0) [cytosol] → ADP [cytosol] + H+ [cytosol] + Phosphate [cytosol] + Phosphatidylglycerophosphate (didodecanoyl, n-C12:0) [periplasm]
   Genes: WP_012551982.1 or WP_012552037.1 or WP_044583616.1

131. Phosphatidylglycerophosphate transport via ABC system (n-C14:0, periplasm)
   ATP [cytosol] + H2O [cytosol] + Phosphatidylglycerophosphate (ditetradecanoyl, n-C14:0) [cytosol] → ADP [cytosol] + H+ [cytosol] + Phosphate [cytosol] + Phosphatidylglycerophosphate (ditetradecanoyl, n-C14:0) [periplasm]
   Genes: WP_012551982.1 or WP_012552037.1

132. Phosphatidylglycerophosphate transport via ABC system (n-C14:1, periplasm)
   ATP [cytosol] + H2O [cytosol] + Phosphatidylglycerophosphate (ditetradec-7-enoyl, n-C14:1) [cytosol] → ADP [cytosol] + H+ [cytosol] + Phosphate [cytosol] + Phosphatidylglycerophosphate (ditetradec-7-enoyl, n-C14:1) [periplasm]
   Genes: WP_012551982.1 or WP_012552037.1

133. Phosphatidylglycerophosphate transport via ABC system (n-C16:0, periplasm)
   ATP [cytosol] + H2O [cytosol] + Phosphatidylglycerophosphate (dihexadecanoyl, n-C16:0) [cytosol] → ADP [cytosol] + H+ [cytosol] + Phosphate [cytosol] + Phosphatidylglycerophosphate (dihexadecanoyl, n-C16:0) [periplasm]
   Genes: WP_012551982.1 or WP_012552037.1 or WP_044583616.1

134. Phosphatidylglycerophosphate transport via ABC system (n-C16:1, periplasm)
   ATP [cytosol] + H2O [cytosol] + Phosphatidylglycerophosphate (dihexadec-9-enoyl, n-C16:1) [cytosol] → ADP [cytosol] + H+ [cytosol] + Phosphate [cytosol] + Phosphatidylglycerophosphate (dihexadec-9-enoyl, n-C16:1) [periplasm]
   Genes: WP_012551982.1 or WP_012552037.1 or WP_044583616.1

135. Phosphatidylglycerophosphate transport via ABC system (n-C18:0, periplasm)
   ATP [cytosol] + H2O [cytosol] + Phosphatidylglycerophosphate (dioctadecanoyl, n-C18:0) [cytosol] → ADP [cytosol] + H+ [cytosol] + Phosphate [cytosol] + Phosphatidylglycerophosphate (dioctadecanoyl, n-C18:0) [periplasm]
   Genes: WP_012551982.1 or WP_012552037.1 or WP_044583616.1

136. Phosphatidylglycerophosphate transport via ABC system (n-C18:1, periplasm)
   ATP [cytosol] + H2O [cytosol] + Phosphatidylglycerophosphate (dioctadec-11-enoyl, n-C18:1) [cytosol] → ADP [cytosol] + H+ [cytosol] + Phosphate [cytosol] + Phosphatidylglycerophosphate (dioctadec-11-enoyl, n-C18:1) [periplasm]
   Genes: WP_012551982.1 or WP_012552037.1 or WP_044583616.1

137. L-phenylalanine reversible transport via proton symport (periplasm)
   H+ [periplasm] + L-Phenylalanine [periplasm] ⇌ H+ [cytosol] + L-Phenylalanine [cytosol]
   Genes: WP_044583612.1

138. Propanal transport via channel (periplasm)
   Propanal [cytosol] ⇌ Propanal [periplasm]

139. H+/Propionate symporter (periplasm)
   H+ [periplasm] + Propionate (n-C3:0) [periplasm] → H+ [cytosol] + Propionate (n-C3:0) [cytosol]
   Genes: WP_012551259.1

140. Na+/Propionate symporter (periplasm)
   Sodium [periplasm] + Propionate (n-C3:0) [periplasm] → Sodium [cytosol] + Propionate (n-C3:0) [cytosol]
   Genes: WP_012551259.1 or WP_012552098.1

141. 3-phenylpropionate transport via proton symport, reversible (periplasm)
   H+ [periplasm] + Phenylpropanoate [periplasm] ⇌ H+ [cytosol] + Phenylpropanoate [cytosol]
   Genes: WP_012551261.1

142. L-proline transport via ABC system (periplasm)
   ATP [cytosol] + H2O [cytosol] + L-Proline [periplasm] → ADP [cytosol] + H+ [cytosol] + Phosphate [cytosol] + L-Proline [cytosol]
   Genes: WP_012550591.1 and WP_012550592.1 and WP_012550593.1 and WP_012550594.1

143. L-Prolinylglycine (Pro-Gly) transport via ABC system (periplasm)
   ATP [cytosol] + H2O [cytosol] + L-Prolinylglycine [periplasm] → ADP [cytosol] + H+ [cytosol] + Phosphate [cytosol] + L-Prolinylglycine [cytosol]

144. Na+/Proline-L symporter (periplasm)
   Sodium [periplasm] + L-Proline [periplasm] → Sodium [cytosol] + L-Proline [cytosol]
   Genes: WP_012552098.1

145. Putrescine transport via ABC system (periplasm), EC 3.6.3.31
   ATP [cytosol] + H2O [cytosol] + Putrescine [periplasm] → ADP [cytosol] + H+ [cytosol] + Phosphate [cytosol] + Putrescine [cytosol]
   Genes: WP_012552091.1 or (WP_012550227.1 and WP_012550228.1 and WP_012550229.1 and WP_012550231.1)

146. Putrescine/ornithine antiporter (periplasm)
   Ornithine [cytosol] + Putrescine [periplasm] ⇌ Putrescine [cytosol] + Ornithine [periplasm]
   Genes: WP_012552283.1

147. Ornithine transport via ABC system (periplasm), EC 3.6.3.21
   ATP [cytosol] + H2O [cytosol] + Ornithine [periplasm] → ADP [cytosol] + H+ [cytosol] + Ornithine [cytosol] + Phosphate [cytosol]
   Genes: WP_012550518.1 and WP_012550519.1 and WP_012550520.1 and WP_012550521.1

148. Putrescine transport in via proton symport
   H+ [periplasm] + Putrescine [periplasm] → H+ [cytosol] + Putrescine [cytosol]
   Genes: WP_012552283.1

149. Pyridoxamine import
   Pyridoxamine [periplasm] → Pyridoxamine [cytosol]

150. Pyridoxine import
   Pyridoxine [periplasm] → Pyridoxine [cytosol]

151. Pyruvate transport via sodium symport
   Sodium [periplasm] + Pyruvate [periplasm] → Sodium [cytosol] + Pyruvate [cytosol]
   Genes: WP_012551259.1

152. D-ribose transport via ABC system (periplasm), EC 3.6.3.17
   ATP [cytosol] + H2O [cytosol] + D-Ribose [periplasm] → ADP [cytosol] + H+ [cytosol] + Phosphate [cytosol] + D-Ribose [cytosol]
   Genes: WP_012550065.1 and WP_012550067.1 and WP_012550068.1 and WP_017022796.1

153. Salmochelin S4 transport via ABC system periplasm
   ATP [cytosol] + H2O [cytosol] + Salmochelin-S4 [cytosol] → ADP [cytosol] + H+ [cytosol] + Phosphate [cytosol] + Salmochelin-S4 [periplasm]
   Genes: WP_044583616.1

154. Salicin transport via PEPPyr  periplasm
   Phosphoenolpyruvate [cytosol] + Salicin [periplasm] → Pyruvate [cytosol] + Salicin 6-phosphate [cytosol]

155. L-serine reversible transport via proton symport (periplasm)
   H+ [periplasm] + L-Serine [periplasm] ⇌ H+ [cytosol] + L-Serine [cytosol]
   Genes: WP_012550046.1

156. L-serine via sodium symport (periplasm)
   Sodium [periplasm] + L-Serine [periplasm] → Sodium [cytosol] + L-Serine [cytosol]
   Genes: WP_012551610.1

157. D-tartrate transport via proton symport (3 H) (periplasm)
   3 H+ [periplasm] + D-tartrate [periplasm] → 3 H+ [cytosol] + D-tartrate [cytosol]
   Genes: WP_044583322.1

158. Taurine transport via ABC system (periplasm), EC 3.6.3.36
   ATP [cytosol] + H2O [cytosol] + Taurine [periplasm] → ADP [cytosol] + H+ [cytosol] + Phosphate [cytosol] + Taurine [cytosol]

159. Thiamine transport via ABC system (periplasm)
   ATP [cytosol] + H2O [cytosol] + Thiamin [periplasm] → ADP [cytosol] + H+ [cytosol] + Phosphate [cytosol] + Thiamin [cytosol]
   Genes: WP_012549177.1 and WP_012549178.1 and WP_044583323.1

160. Trehalose transport via PEP:Pyr PTS (periplasm), EC 2.7.1.69
   Phosphoenolpyruvate [cytosol] + Trehalose [periplasm] → Pyruvate [cytosol] + Alpha,alpha'-Trehalose 6-phosphate [cytosol]
   Genes: (WP_005420435.1 and WP_012550853.1 and WP_012551899.1) or (WP_005420435.1 and WP_012550852.1 and WP_012550853.1 and WP_012551899.1)

161. L-tryptophan reversible transport via proton symport (periplasm)
   H+ [periplasm] + L-Tryptophan [periplasm] ⇌ H+ [cytosol] + L-Tryptophan [cytosol]
   Genes: WP_044583612.1

162. L-tyrosine reversible transport via proton symport (periplasm)
   H+ [periplasm] + L-Tyrosine [periplasm] ⇌ H+ [cytosol] + L-Tyrosine [cytosol]
   Genes: WP_012550367.1 or WP_044583612.1

163. Urea transport via facilitate diffusion (periplasm)
   Urea [periplasm] ⇌ Urea [cytosol]
   Genes: WP_012551734.1

164. Uridine transport in via proton symport (periplasm)
   H+ [periplasm] + Uridine [periplasm] ⇌ H+ [cytosol] + Uridine [cytosol]

165. L-valine transport via ABC system (periplasm)
   ATP [cytosol] + H2O [cytosol] + L-Valine [periplasm] → ADP [cytosol] + H+ [cytosol] + Phosphate [cytosol] + L-Valine [cytosol]
   Genes: WP_012550591.1 and WP_012550592.1 and WP_012550593.1 and WP_012550594.1

166. L-valine reversible transport via proton symport (periplasm)
   H+ [periplasm] + L-Valine [periplasm] ⇌ H+ [cytosol] + L-Valine [cytosol]
   Genes: WP_012549369.1

167. L-arabinose transport via proton symport (periplasm)
   L-Arabinose [periplasm] + H+ [periplasm] ⇌ L-Arabinose [cytosol] + H+ [cytosol]

168. L-arabinose transport via proton antiport (periplasm)
   L-Arabinose [cytosol] + H+ [periplasm] → H+ [cytosol] + L-Arabinose [periplasm]
   Genes: WP_012552179.1

169. Lysine/Cadaverine antiporter (periplasm)
   1,5-Diaminopentane [cytosol] + H+ [periplasm] + L-Lysine [periplasm] → H+ [cytosol] + L-Lysine [cytosol] + 1,5-Diaminopentane [periplasm]
   Genes: WP_012550964.1

170. L-lysine transport out via proton antiport (cytoplasm to periplasm)
   L-Lysine [cytosol] + H+ [periplasm] → H+ [cytosol] + L-Lysine [periplasm]
   Genes: WP_085941852.1

171. L-lysine transport via ABC system (periplasm), EC 3.6.3.21
   ATP [cytosol] + H2O [cytosol] + L-Lysine [periplasm] → ADP [cytosol] + H+ [cytosol] + L-Lysine [cytosol] + Phosphate [cytosol]
   Genes: WP_012550518.1 and WP_012550519.1 and WP_012550520.1 and WP_012550521.1

172. D-arabinose transport via proton symport (periplasm)
   H+ [periplasm] + D Arabinose [periplasm] → H+ [cytosol] + D Arabinose [cytosol]
   Genes: WP_012549334.1

173. D-arabinose transport via proton antiport (periplasm)
   H+ [periplasm] + D Arabinose [cytosol] → H+ [cytosol] + D Arabinose [periplasm]
   Genes: WP_012551511.1 or WP_012552179.1

174. Formate transport via proton symport (uptake only, periplasm)
   Formate [periplasm] + H+ [periplasm] → Formate [cytosol] + H+ [cytosol]
   Genes: WP_012550517.1

175. Formate transport via diffusion (cytoplasm to periplasm)
   Formate [cytosol] → Formate [periplasm]
   Genes: WP_012550517.1

176. Oxalate:Formate antiporter (periplasm)
   Formate [cytosol] + Oxalate [periplasm] ⇌ Oxalate [cytosol] + Formate [periplasm]
   Genes: WP_012551920.1

177. Lactose transport via proton aniport (periplasm)
   Lactose [cytosol] + H+ [periplasm] → H+ [cytosol] + Lactose [periplasm]
   Genes: WP_012552179.1

178. Lactose transport via proton symport (periplasm)
   H+ [periplasm] + Lactose [periplasm] ⇌ H+ [cytosol] + Lactose [cytosol]

179. Melibiose transport in via symport (periplasm)
   H+ [periplasm] + Melibiose [periplasm] → H+ [cytosol] + Melibiose [cytosol]

180. Melibiose transport in via antiport (periplasm)
   Melibiose [cytosol] + H+ [periplasm] → H+ [cytosol] + Melibiose [periplasm]
   Genes: WP_012552179.1

181. Spermidine transport via ABC system (periplasm), EC 3.6.3.31
   ATP [cytosol] + H2O [cytosol] + Spermidine [periplasm] → ADP [cytosol] + H+ [cytosol] + Phosphate [cytosol] + Spermidine [cytosol]
   Genes: WP_012550227.1 and WP_012550228.1 and WP_012550229.1 and WP_012550231.1

182. Spermidine transport out via proton antiport (periplasm)
   Spermidine [cytosol] + H+ [periplasm] → H+ [cytosol] + Spermidine [periplasm]

183. L-threonine efflux transport via proton antiport (periplasm)
   L-Threonine [cytosol] + H+ [periplasm] → H+ [cytosol] + L-Threonine [periplasm]
   Genes: WP_044583526.1

184. L-threonine  via sodium symport (periplasm)
   Sodium [periplasm] + L-Threonine [periplasm] → Sodium [cytosol] + L-Threonine [cytosol]
   Genes: WP_012551610.1

Subsystem: Transport, Inner Membrane